Two-component system - Calothrix sp. NIES-3974
KEGG pathway cals02020
Organism: Calothrix sp. NIES-3974 (Prokaryotes > Bacteria > Cyanobacteriota > Calothrix)
Genes are placed on KEGG's reference pathway by orthology. The organism may not use every step.
Class: Environmental Information Processing > Signal transduction

Interactions and regulation (reference wiring, genes placed by orthology)
Key: -> activation, -| inhibition, => induced expression, =| repressed expression, --- binding, -+- dissociation, ..> indirect effect, -/- lost interaction, ... state change.
Orthophosphate is linked to NIES3974_26450 [phoR] (relation type not given)
NIES3974_26450 [phoR] -> NIES3974_26460 [phoB] (phosphorylation)
NIES3974_26460 [phoB] => NIES3974_03190 [ALP]
Potassium cation -> kdpD
Manganese is linked to NIES3974_38240 [manS] (relation type not given)
NIES3974_38240 [manS] -> NIES3974_12270 [manR] (phosphorylation)
NIES3974_27890 [nblS] -> NIES3974_23570 [nblR] (phosphorylation)
NIES3974_40790 [sasA] -> NIES3974_39060 [rpaA] (phosphorylation)
Hydrogen is linked to the complex of NIES3974_37500 [hupU] + NIES3974_37510 [hupV] (relation type not given)
NIES3974_34510 [pilJ] -> NIES3974_34480 [pilG]; NIES3974_34490 [pilH] (phosphorylation)
NIES3974_34500 [cheW] -> NIES3974_10740 [cheBR] (phosphorylation)
the complex of NIES3974_15310 [pixI]/NIES3974_40100 [pixI] + NIES3974_15300 [pixJ] group (NIES3974_15300 [pixJ], NIES3974_15660 [pixJ], NIES3974_39410 [pixJ], NIES3974_40110 [pixJ]) + NIES3974_15290 [pixL]/NIES3974_15670 [pixL]/NIES3974_40150 [pixL] -> NIES3974_15330 [pixG] group (NIES3974_15330 [pixG], NIES3974_15640 [pixG], NIES3974_23770 [pixG], NIES3974_33760 [pixG], NIES3974_40080 [pixG], NIES3974_42730 [pixG]); NIES3974_15320 [pixH] group (NIES3974_15320 [pixH], NIES3974_15650 [pixH], NIES3974_40090 [pixH], NIES3974_42740 [pixH]) (phosphorylation)
NIES3974_13590 [cph1] -> NIES3974_13580 [rcp1] (phosphorylation)

Genes
NIES3974_26450: histidine kinase [K07636; EC 2.7.13.3]
NIES3974_26460: two-component response regulator [K07657]
NIES3974_03190: alkaline phosphatase [K01077; EC 3.1.3.1]
NIES3974_15270: phosphate ABC transporter periplasmic phosphate-binding protein [K02040]
sphX (NIES3974_16400): phosphate ABC transporter periplasmic phosphate-binding protein [K02040]
NIES3974_37320: phosphate-binding protein PstS-like protein [K02040]
NIES3974_45060: ABC transporter, periplasmic phosphate-binding protein [K02040]
NIES3974_46550: putative phosphate transporter substrate-binding protein [K02040]
NIES3974_46560: putative phosphate transporter substrate-binding protein [K02040]
kdpD (NIES3974_18020): potassium-dependent ATPase subunit D sensor protein [K07646; EC 2.7.13.3]
kdpA (NIES3974_18060): potassium-transporting ATPase A chain [K01546]
NIES3974_30860: potassium-transporting ATPase subunit A [K01546]
NIES3974_18050: K+-transporting ATPase subunit B [K01547; EC 7.2.2.6]
NIES3974_30880: potassium-dependent ATPase subunit B [K01547; EC 7.2.2.6]
kdpC (NIES3974_18030): potassium-transporting P-type ATPase C chain [K01548]
NIES3974_30900: K+ transporting ATPase, KdpC subunit [K01548]
NIES3974_08500: cytochrome oxidase assembly [K02259; EC 1.17.99.9]
NIES3974_39730: chromosomal replication initiator protein DnaA [K02313]
NIES3974_38240: integral membrane sensor signal transduction histidine kinase [K11520; EC 2.7.13.3]
NIES3974_12270: two component transcriptional regulator [K11521]
NIES3974_27890: multi-sensor signal transduction histidine kinase [K07769; EC 2.7.13.3]
NIES3974_23570: two component transcriptional regulator [K11332]
NIES3974_40790: histidine kinase [K08479; EC 2.7.13.3]
NIES3974_39060: two component transcriptional regulator, winged helix family protein [K10697]
NIES3974_12160: two component transcriptional regulator, winged helix family protein [K11329]
NIES3974_45630: peptidase M15D vanX D-ala-D-ala dipeptidase [K08641; EC 3.4.13.22]
NIES3974_28430: peptidase M15B and M15C, D,D-carboxypeptidase VanY/endolysin [K07260; EC 3.4.17.14]
NIES3974_14240: malic enzyme, NAD-binding protein [K00027; EC 1.1.1.38]
NIES3974_16690: fatty acid desaturase [K10255; EC 1.14.19.23, 1.14.19.45]
NIES3974_03480: nitrogen regulatory protein P-II [K04751]
NIES3974_29200: glutamine synthetase, type I [K01915; EC 6.3.1.2]
NIES3974_07880: general secretion pathway protein H [K02650]
NIES3974_37500: [NiFe] uptake hydrogenase small subunit [K23548; EC 1.12.99.6]
NIES3974_37510: nickel-dependent hydrogenase large subunit [K23549; EC 1.12.99.6]
NIES3974_10740: two-component sensor histidine kinase [K13924; EC 2.1.1.80, 3.1.1.61]
NIES3974_34500: putative CheW protein [K03408]
NIES3974_34510: methyl-accepting chemotaxis sensory transducer [K02660]
NIES3974_34480: response regulator receiver protein [K02657]
NIES3974_34490: response regulator receiver, CheY [K02658]
NIES3974_15300: methyl-accepting chemotaxis sensory transducer with phytochrome sensor [K11525]
NIES3974_15660: methyl accepting chemotaxis protein [K11525]
NIES3974_39410: methyl-accepting chemotaxis protein [K11525]
NIES3974_40110: methyl-accepting chemotaxis sensory transducer with phytochrome sensor [K11525]
NIES3974_15310: putative CheW protein [K11524]
NIES3974_40100: CheW protein [K11524]
NIES3974_15290: CheA signal transduction histidine kinase [K11526]
NIES3974_15670: two-component hybrid sensor and regulator [K11526]
NIES3974_40150: CheA signal transduction histidine kinase [K11526]
NIES3974_15330: response regulator receiver protein [K11522]
NIES3974_15640: response regulator receiver protein PatA [K11522]
NIES3974_23770: response regulator receiver protein [K11522]
NIES3974_33760: response regulator receiver protein PatA [K11522]
NIES3974_40080: response regulator receiver protein [K11522]
NIES3974_42730: response regulator receiver protein [K11522]
NIES3974_15320: two-component system, regulatory protein [K11523]
NIES3974_15650: two-component system, regulatory protein [K11523]
NIES3974_40090: response regulator receiver, CheY [K11523]
NIES3974_42740: response regulator receiver protein [K11523]
NIES3974_13590: multi-sensor signal transduction histidine kinase [K11354; EC 2.7.13.3]
NIES3974_13580: two-component system, regulatory protein [K11355]
NIES3974_02760: Crp/Fnr family transcriptional regulator [K10914]
NIES3974_27150: glutaminase [K01425; EC 3.5.1.2]
NIES3974_26050: GAF sensor signal transduction histidine kinase [K11356; EC 2.7.13.3]
NIES3974_14270: cytochrome bd ubiquinol oxidase subunit I [K00425; EC 7.1.1.7]
cydB (NIES3974_14280): cytochrome D ubiquinol oxidase chain II [K00426; EC 7.1.1.7]
NIES3974_16090: polysaccharide export protein [K01991]
NIES3974_30950: polysaccharide export protein [K01991]
NIES3974_25760: protein tyrosine phosphatase [K25307; EC 3.1.3.48]
NIES3974_01980: protein-tyrosine-phosphatase [K25307; EC 3.1.3.48]
NIES3974_39500: UDP-N-acetylglucosamine 2-epimerase [K01791; EC 5.1.3.14]
NIES3974_19500: putative cellulase [K01179; EC 3.2.1.4]
